8-amino-7-oxononanoate biosynthesis IV in an organism or community that the file does not name
Subsystem of SRR22360824_bin.17 (ParkinsonLab/Chicken_microbiome), a genome-scale metabolic model of an organism or community that the file does not name. It holds 27 reactions and 1 gene.

1. Dodecanoyl-[acyl-carrier protein]:malonyl-CoA C-acyltransferase(decarboxylating, oxoacyl- and enoyl-reducing), EC 1.3.1.9
   H+ + NADH + (2E)-Dodecenoyl-[acp] => NAD + Dodecanoyl-ACP  (cytosol)
   Genes: k141_160364_8840_8082

2. (3R)-3-Hydroxybutanoyl-[acyl-carrier-protein] hydro-lyase, EC 4.2.1.59, 4.2.1.58, 4.2.1.60, 4.2.1.61
   (R)-3-Hydroxybutanoyl-[acyl-carrier protein] => H2O + But-2-enoyl-[acyl-carrier protein]  (cytosol)

3. Butyryl-[acyl-carrier protein]:malonyl-CoA C-acyltransferase(decarboxylating, oxoacyl- and enoyl-reducing), EC 1.3.1.9
   H+ + NADH + But-2-enoyl-[acyl-carrier protein] => NAD + Butyryl-ACP  (cytosol)
   Genes: k141_160364_8840_8082

4. 3-hydroxyacyl-[acyl-carrier-protein] dehydratase (n-C4:0), EC 4.2.1.59, 4.2.1.58, 4.2.1.60, 4.2.1.61
   (R)-3-Hydroxyacyl-[acyl-carrier protein] <=> H2O + But-2-enoyl-[acyl-carrier protein]  (cytosol)

5. (3R)-3-Hydroxybutanoyl-[acyl-carrier-protein] hydro-lyase, EC 4.2.1.59, 4.2.1.58, 4.2.1.60, 4.2.1.61
   D-3-Hydroxyhexanoyl-[acp] <=> H2O + (2E)-Hexenoyl-[acp]  (cytosol)

6. Hexanoyl-[acyl-carrier protein]:malonyl-CoA C-acyltransferase(decarboxylating, oxoacyl- and enoyl-reducing), EC 1.3.1.9
   H+ + NADH + (2E)-Hexenoyl-[acp] => NAD + Hexanoyl-ACP  (cytosol)
   Genes: k141_160364_8840_8082

7. (3R)-3-Hydroxypalmitoyl-[acyl-carrier-protein] hydro-lyase, EC 4.2.1.59, 4.2.1.58, 4.2.1.60, 4.2.1.61
   R-3-hydroxypalmitoyl-acyl-carrierprotein- <=> H2O + (2E)-Hexadecenoyl-[acp]  (cytosol)

8. Hexadecanoyl-[acyl-carrier protein]:malonyl-CoA C-acyltransferase(decarboxylating, oxoacyl- and enoyl-reducing), EC 1.3.1.9
   H+ + NADH + (2E)-Hexadecenoyl-[acp] => NAD + hexadecanoyl-acp  (cytosol)
   Genes: k141_160364_8840_8082

9. trans hexadecenoyl-[acp] reductase, EC 1.3.1.9
   H+ + NADH + (2E)-Hexadecenoyl-[acp] => NAD + Palmitoyl-ACP  (cytosol)
   Genes: k141_160364_8840_8082

10. (3R)-3-Hydroxybutanoyl-[acyl-carrier-protein] hydro-lyase, EC 4.2.1.59, 4.2.1.58, 4.2.1.60, 4.2.1.61
   (R)-3-Hydroxydecanoyl-[acyl-carrier protein] <=> H2O + (2E)-Decenoyl-[acp]  (cytosol)

11. Decanoyl-[acyl-carrier protein]:malonyl-CoA C-acyltransferase(decarboxylating, oxoacyl- and enoyl-reducing), EC 1.3.1.9
   H+ + NADH + (2E)-Decenoyl-[acp] => NAD + Decanoyl-ACP  (cytosol)
   Genes: k141_160364_8840_8082

12. (3R)-3-Hydroxybutanoyl-[acyl-carrier-protein] hydro-lyase, EC 4.2.1.59, 4.2.1.58, 4.2.1.60, 4.2.1.61
   (R)-3-Hydroxyoctanoyl-[acyl-carrier protein] => H2O + (2E)-Octenoyl-[acp]  (cytosol)

13. Octanoyl-[acyl-carrier protein]:malonyl-CoA C-acyltransferase(decarboxylating, oxoacyl- and enoyl-reducing), EC 1.3.1.9
   H+ + NADH + (2E)-Octenoyl-[acp] => NAD + Octanoyl-ACP  (cytosol)
   Genes: k141_160364_8840_8082

14. (3R)-3-Hydroxypalmitoyl-[acyl-carrier-protein] hydro-lyase, EC 4.2.1.59, 4.2.1.58, 4.2.1.60, 4.2.1.61
   HMA <=> H2O + (2E)-Tetradecenoyl-[acp]  (cytosol)

15. Tetradecanoyl-[acyl-carrier protein]:malonyl-CoA C-acyltransferase(decarboxylating, oxoacyl- and enoyl-reducing), EC 1.3.1.9
   H+ + NADH + (2E)-Tetradecenoyl-[acp] => NAD + Myristoyl-ACP  (cytosol)
   Genes: k141_160364_8840_8082

16. acyl-[acyl-carrier-protein]:NAD+ oxidoreductase, EC 1.3.1.9
   H+ + NADH + trans-2,3-Dehydroacyl-[acyl-carrier protein] => NAD + Acyl-[acyl-carrier protein]  (cytosol)
   Genes: k141_160364_8840_8082

17. (3R)-3-Hydroxypalmitoyl-[acyl-carrier protein] hydro-lyase, EC 4.2.1.59, 4.2.1.58, 4.2.1.60, 4.2.1.61
   R-3-hydroxypalmitoyl-acyl-carrierprotein- <=> H2O + 2-Hexadecenoyl-[acyl-carrier protein]  (cytosol)

18. rxn07579, EC 1.3.1.9
   H+ + NADH + (2E)-Octadecenoyl-[acp] => NAD + Stearoyl-[acyl-carrier protein]  (cytosol)
   Genes: k141_160364_8840_8082

19. 3-hydroxyacyl-[acyl-carrier-protein] dehydratase (n-C12:1), EC 4.2.1.59, 4.2.1.58, 4.2.1.60, 4.2.1.61
   (R)-3-hydroxy-cis-dodec-5-enoyl-[acyl-carrier protein] => H2O + trans-3-cis-5-dodecenoyl-[acyl-carrier protein]  (cytosol)

20. enoyl-[acyl-carrier-protein] reductase (NADH) (n-C12:1), EC 1.3.1.9
   H+ + NADH + trans-3-cis-5-dodecenoyl-[acyl-carrier protein] <=> NAD + cis-dodec-5-enoyl-[acyl-carrier protein]  (cytosol)
   Genes: k141_160364_8840_8082

21. 3-hydroxyacyl-[acyl-carrier-protein] dehydratase (n-C14:1), EC 4.2.1.59, 4.2.1.58, 4.2.1.60, 4.2.1.61
   (R)-3-hydroxy-cis-myristol-7-eoyl-[acyl-carrier protein] => H2O + trans-3-cis-7-myristoleoyl-[acyl-carrier protein]  (cytosol)

22. enoyl-[acyl-carrier-protein] reductase (NADH) (n-C14:1), EC 1.3.1.9
   H+ + NADH + trans-3-cis-7-myristoleoyl-[acyl-carrier protein] <=> NAD + Tetradecenoyl-ACP  (cytosol)
   Genes: k141_160364_8840_8082

23. 3-hydroxyacyl-[acyl-carrier-protein] dehydratase (n-C16:1), EC 4.2.1.59, 4.2.1.58, 4.2.1.60, 4.2.1.61
   (R)-3-hydroxy-cis-palm-9-eoyl-[acyl-carrier protein] => H2O + trans-3-cis-9-palmitoleoyl-[acyl-carrier protein]  (cytosol)

24. enoyl-[acyl-carrier-protein] reductase (NADH) (n-C16:1), EC 1.3.1.9
   H+ + NADH + trans-3-cis-9-palmitoleoyl-[acyl-carrier protein] <=> NAD + Hexadecenoyl-ACP  (cytosol)
   Genes: k141_160364_8840_8082

25. 3-hydroxyacyl-[acyl-carrier-protein] dehydratase (n-C18:0), EC 4.2.1.59, 4.2.1.58, 4.2.1.60, 4.2.1.61
   R-3-Hydroxyoctadecanoyl-acyl-carrierprotein- => H2O + trans-octadec-2-enoyl-[acyl-carrier protein]  (cytosol)

26. 3-hydroxyacyl-[acyl-carrier-protein] dehydratase (n-C18:1), EC 4.2.1.59, 4.2.1.58, 4.2.1.60, 4.2.1.61
   (R)-3-hydroxy-cis-vacc-11-enoyl-[acyl-carrier protein] => H2O + trans-3-cis-11-vacceoyl-[acyl-carrier protein]  (cytosol)

27. enoyl-[acyl-carrier-protein] reductase (NADH) (n-C18:1), EC 1.3.1.9
   H+ + NADH + trans-3-cis-11-vacceoyl-[acyl-carrier protein] <=> NAD + Octadecenoyl-ACP  (cytosol)
   Genes: k141_160364_8840_8082